One subsystem of AGORA2 Roseburia inulinivorans DSM 16841, a genome-scale metabolic model of Roseburia inulinivorans DSM 16841, version 2.01: 16 reactions and 14 genes.

1. L-aspartate oxidase, EC 1.4.3.16
   L-aspartate + H2O + O2 → Hydrogen peroxide + Ammonium + Oxaloacetate  (cytosol)
   Genes: 622312.4.peg.1684

2. L-aspartate oxidase, EC 1.4.3.16
   L-aspartate + O2 → Hydrogen peroxide + H+ + Iminoaspartate  (cytosol)
   Genes: 622312.4.1684.peg

3. quinolinate synthase, EC 4.1.99.-
   Dihydroxyacetone phosphate + Iminoaspartate → 2 H2O + phosphate + quinolinate(2-)  (cytosol)
   Genes: 622312.4.1683.peg

4. Nicotinate-Nucleotide Diphosphorylase (Carboxylating), EC 2.4.2.19
   2 H+ + 5-Phospho-alpha-D-ribose 1-diphosphate + quinolinate(2-) → CO2 + Nicotinate D-ribonucleotide + Diphosphate  (cytosol)
   Genes: 622312.4.1685.peg

5. Nicotinate-Nucleotide Adenylyltransferase, EC 2.7.7.1, 2.7.7.18
   ATP + H+ + Nicotinate D-ribonucleotide → Deamino-NAD+ + Diphosphate  (cytosol)
   Genes: 622312.4.3313.peg

6. NAD synthase (nh3), EC 6.3.1.5, 6.3.5.1
   ATP + Deamino-NAD+ + Ammonium → AMP + H+ + NAD+ + Diphosphate  (cytosol)
   Genes: 622312.4.2968.peg

7. NAD Synthase (Glutamine-Hydrolysing), EC 6.3.5.1
   ATP + Deamino-NAD+ + L-glutamine + H2O → AMP + L-glutamate + H+ + NAD+ + Diphosphate  (cytosol)
   Genes: 622312.4.peg.2968

8. Nicotinate-nucleotide dimethylbenzimidazole phosphoribosyltransferase, EC 2.4.2.21
   5,6-Dimethylbenzimidazole + Nicotinate D-ribonucleotide → N1-(5-Phospho-alpha-D-ribosyl)-5,6-dimethylbenzimidazole + H+ + Nicotinate  (cytosol)
   Genes: 622312.4.peg.1665

9. NAPRTase, EC 2.4.2.11
   H+ + Nicotinate + 5-Phospho-alpha-D-ribose 1-diphosphate → Nicotinate D-ribonucleotide + Diphosphate  (cytosol)
   Genes: 622312.4.peg.3209

10. Nicotinate D-Ribonucleotide Phosphohydrolase, EC 3.1.3.-, 3.1.3.5
   H2O + Nicotinate D-ribonucleotide → Nicotinate D-ribonucleoside + phosphate  (cytosol)
   Genes: 622312.4.peg.780

11. nucleotide phosphatase, EC 2.4.2.1
   H+ + Nicotinate + alpha-D-Ribose 1-phosphate ⇌ Nicotinate D-ribonucleoside + phosphate  (cytosol)
   Genes: 622312.4.peg.37

12. L-aspartate oxidase, EC 1.4.3.16
   L-aspartate + FMN → Reduced FMN + H+ + Iminoaspartate  (cytosol)
   Genes: 622312.4.peg.1684

13. NAD Kinase, EC 2.7.1.23
   ATP + NAD+ → ADP + H+ + NADP+  (cytosol)
   Genes: 622312.4.peg.2473

14. NAD kinase (dTTP), EC 2.7.1.23
   dTTP + NAD+ → dTDP + H+ + NADP+  (cytosol)
   Genes: 622312.4.peg.2473

15. Purine-Nucleoside Phosphorylase, EC 2.4.2.-, 2.4.2.1
   phosphate + N-Ribosylnicotinamide ⇌ H+ + Nicotinamide + alpha-D-Ribose 1-phosphate  (cytosol)
   Genes: 622312.4.peg.3577 or 622312.4.peg.37

16. nicotinamidase, EC 3.5.1.19
   H2O + Nicotinamide → Nicotinate + Ammonium  (cytosol)
   Genes: 622312.4.peg.3573

Subsystem: NAD metabolism